# De Novo Triacylglycerol Biosynthesis TG(20:0/20:3(8Z,11Z,14Z)/18:3(6Z,9Z,12Z)) (SMP0033830, PW034732)

Organism: Homo sapiens
Category: Metabolite Pathway / Metabolic

## Reactions
1. NADH + Dihydroxyacetone phosphate + Hydrogen Ion => NAD + Glycerol 3-phosphate; catalyst: Glycerol-3-phosphate dehydrogenase [NAD(+)], cytoplasmic (GPD1)
2. Eicosanoyl-CoA + Glycerol 3-phosphate => Coenzyme A + LPA(20:0/0:0); catalyst: Glycerol-3-phosphate acyltransferase 1, mitochondrial (GPAM)
3. LPA(20:0/0:0) + Dihomo-gamma-Linolenoyl-CoA => Coenzyme A + PA(20:0/20:3(8Z,11Z,14Z)); catalyst: 1-acyl-sn-glycerol-3-phosphate acyltransferase alpha (AGPAT1)
4. Water + PA(20:0/20:3(8Z,11Z,14Z)) => DG(20:0/20:3(8Z,11Z,14Z)/0:0) + Phosphate; catalyst: Phosphatidate phosphatase LPIN1 (LPIN1)
5. DG(20:0/20:3(8Z,11Z,14Z)/0:0) + gamma-Linolenoyl-CoA => Coenzyme A + TG(20:0/20:3(8Z,11Z,14Z)/18:3(6Z,9Z,12Z)); catalyst: Diacylglycerol O-acyltransferase 1 (DGAT1)

## Linked pathways
Glycolysis via Dihydroxyacetone phosphate

## Proteins
Glycerol-3-phosphate acyltransferase 1, mitochondrial (GPAM, Q9HCL2); Glycerol-3-phosphate dehydrogenase [NAD(+)], cytoplasmic (GPD1, P21695); 1-acyl-sn-glycerol-3-phosphate acyltransferase alpha (AGPAT1, Q99943); Diacylglycerol O-acyltransferase 1 (DGAT1, O75907); Phosphatidate phosphatase LPIN1 (LPIN1, Q14693)

## Metabolites
Coenzyme A; DG(20:0/20:3(8Z,11Z,14Z)/0:0); Dihomo-gamma-Linolenoyl-CoA; Dihydroxyacetone phosphate; Eicosanoyl-CoA; Glycerol 3-phosphate; Hydrogen Ion; LPA(20:0/0:0); NAD; NADH; PA(20:0/20:3(8Z,11Z,14Z)); Phosphate; TG(20:0/20:3(8Z,11Z,14Z)/18:3(6Z,9Z,12Z)); Water; gamma-Linolenoyl-CoA

## Description
A triglyceride (TG, triacylglycerol, TAG, or triacylglyceride) is an ester derived from glycerol and three fatty acids. Triglycerides are the main constituents of body fat in humans and other animals, as well as vegetable fat. They are also present in the blood to enable the bidirectional transference of adipose fat and blood glucose from the liver, and are a major component of human skin oils. (Wikipedia) De novo biosynthesis of triglycerides is also known as the phosphatidic acid pathway, and it is mainly associated with the liver and adipose tissue. All membrane-localized enzymes are coloured dark green in the image. First, dihydroxyacetone phosphate (or glycerone phosphate) from glycolysis is used by the cytosolic enzyme glycerol-3-phosphate dehydrogenase [NAD(+)] to synthesize sn-glycerol 3-phosphate. Second, the mitochondrial outer membrane enzyme glycerol-3-phosphate acyltransferase esterifies an acyl-group to the sn-1 position of sn-glycerol 3-phosphate to form 1-acyl-sn-glycerol 3-phosphate (lysophosphatidic acid or LPA). The next three steps are localized to the endoplasmic reticulum membrane. The enzyme 1-acyl-sn-glycerol-3-phosphate acyltransferase converts LPA into phosphatidic acid (1,2-diacyl-sn-glycerol 3-phosphate) by esterifying an acyl-group to the sn-2 position of the glycerol backbone. Next, magnesium-dependent phosphatidate phosphatase catalyzes the conversion of phosphatidic acid into diacylglycerol. Last, the enzyme diacylglycerol O-acyltransferase synthesizes triacylglycerol from diacylglycerol and a fatty acyl-CoA.

## References
PMID 18238778, PMID 21873652, PMID 16214399, PMID 8944226, PMID 24549054, PMID 7772607, PMID 14702039, PMID 17974005